Unassigned in Escherichia coli PA4
Subsystem of AGORA2 Escherichia coli PA4, a genome-scale metabolic model of Escherichia coli PA4, version 2.01. It holds 5 reactions and 3 genes.

- ATP + proton + Propionate → Propinol adenylate + Diphosphate in the cytosol. Propanoate:CoA ligase (AMP-forming) irreversible, encoded by BC47_RS01730.
- Propinol adenylate + Coenzyme A ⇌ AMP + proton + Propanoyl-CoA in the cytosol. Propinol Adenylate:Coa Ligase (AMP-Forming) Ec:6.2.1.17 Ec:6.2.1.1, encoded by BC47_RS01730. MetaNetX MNXR5630.
- ATP + D-glycerate → 3-Phospho-D-glycerate + ADP + proton in the cytosol. ATP:(R)-Glycerate 3-Phosphotransferase Ec:2.7.1.31, encoded by BC47_RS22290. MetaNetX MNXR2756.
- Isocitrate + Nicotinamide adenine dinucleotide phosphate ⇌ oxalatosuccinate(3-) + proton + Nicotinamide adenine dinucleotide phosphate - reduced in the cytosol. Isocitrate:NADP+ Oxidoreductase (Decarboxylating) Ec:1.1.1.42, encoded by BC47_RS17720. KEGG R01899; MetaNetX MNXR105340.
- oxalatosuccinate(3-) + proton → 2-Oxoglutarate + Carbon dioxide in the cytosol. Oxalosuccinate:NADP+ Oxidoreductase (Decarboxylating) Ec:1.1.1.42, encoded by BC47_RS17720. KEGG R00268; MetaNetX MNXR105305.

Genes: BC47_RS17720, BC47_RS01730, BC47_RS22290